A KEGG organism pathway
Organism: Winogradskyella sp. PG-2 (Prokaryotes > Bacteria > Bacteroidota > Winogradskyella) (part 3 of 6)
Genes are placed on KEGG's reference pathway by orthology. The organism may not use every step.

## Reaction sequence 41 (genes listed for only part of it)
5) UDP-2,3-bis(3-hydroxytetradecanoyl)glucosamine + Lipid X <=> Lipid A disaccharide. UDP-2,3-bis(3-hydroxytetradecanoyl)glucosamine + Lipid X <=> UDP + Lipid A disaccharide (R04606, EC 2.4.1.182). Catalysed by lipid-A-disaccharide synthase: WPG_1921.
6) Lipid A disaccharide <=> 2,3,2'3'-Tetrakis(3-hydroxytetradecanoyl)-D-glucosaminyl-1,6-beta-D-glucosamine 1,4'-bisphosphate. ATP + Lipid A disaccharide <=> ADP + 2,3,2'3'-Tetrakis(3-hydroxytetradecanoyl)-D-glucosaminyl-1,6-beta-D-glucosamine 1,4'-bisphosphate (R04657, EC 2.7.1.130). Catalysed by tetraacyldisaccharide 4'-kinase: WPG_2059.
7) 2,3,2'3'-Tetrakis(3-hydroxytetradecanoyl)-D-glucosaminyl-1,6-beta-D-glucosamine 1,4'-bisphosphate <=> 3-Deoxy-D-manno-octulosonyl-lipid IV(A). 2,3,2'3'-Tetrakis(3-hydroxytetradecanoyl)-D-glucosaminyl-1,6-beta-D-glucosamine 1,4'-bisphosphate + CMP-3-deoxy-D-manno-octulosonate <=> 3-Deoxy-D-manno-octulosonyl-lipid IV(A) + CMP (R04658, EC 2.4.99.12). Catalysed by 3-deoxy-D-manno-octulosonic-acid transferase: WPG_0782.
8) 3-Deoxy-D-manno-octulosonyl-lipid IV(A) <=> KDO2-lipid IVA. 3-Deoxy-D-manno-octulosonyl-lipid IV(A) + CMP-3-deoxy-D-manno-octulosonate <=> KDO2-lipid IVA + CMP (R05074, EC 2.4.99.13). Catalysed by 3-deoxy-D-manno-octulosonic-acid transferase: WPG_0782.
9) KDO2-lipid IVA <=> Lauroyl-KDO2-lipid IV(A). Dodecanoyl-[acyl-carrier protein] + KDO2-lipid IVA <=> Lauroyl-KDO2-lipid IV(A) + Acyl-carrier protein (R05146, EC 2.3.1.241). Catalysed by Kdo2-lipid IVA lauroyltransferase/acyltransferase: WPG_2848.
10) Lauroyl-KDO2-lipid IV(A) <=> KDO2-lipid A. Reaction R05075. No gene is listed for this step.

## Reaction sequence 42 (genes listed for only part of it)
1) beta-D-Glucose 6-phosphate <=> D-Glucono-1,5-lactone 6-phosphate. Reaction R02736 or R10907. No gene is listed for this step.
2) D-Glucono-1,5-lactone 6-phosphate <=> 6-Phospho-D-gluconate. Reaction R02035. No gene is listed for this step.
3) 6-Phospho-D-gluconate <=> D-Ribulose 5-phosphate. 6-Phospho-D-gluconate + NADP+ <=> D-Ribulose 5-phosphate + CO2 + NADPH + H+ (R01528, EC 1.1.1.44). Catalysed by 6-phosphogluconate dehydrogenase: WPG_1065. Alternatively: 6-Phospho-D-gluconate + NAD+ <=> D-Ribulose 5-phosphate + CO2 + NADH + H+ (R10221, EC 1.1.1.343). Catalysed by 6-phosphogluconate dehydrogenase: WPG_1065.
4) D-Ribulose 5-phosphate <=> D-Xylulose 5-phosphate. Reaction R01529 (WPG_1979), as in step 4 of reaction sequence 15.
5) From the product of step 3: D-Ribulose 5-phosphate <=> D-Ribose 5-phosphate. Reaction R01056 (WPG_1307), as in step 5 of reaction sequence 15.
6) D-Ribose 5-phosphate + D-Xylulose 5-phosphate <=> Sedoheptulose 7-phosphate + D-Glyceraldehyde 3-phosphate. Reaction R01641 (WPG_0251, WPG_0253), as in step 3 of reaction sequence 15.
7) Sedoheptulose 7-phosphate + D-Glyceraldehyde 3-phosphate <=> D-Erythrose 4-phosphate + D-Fructose 6-phosphate. Reaction R08575 (WPG_3451), as in step 2 of reaction sequence 15.
8) D-Erythrose 4-phosphate + D-Xylulose 5-phosphate <=> D-Fructose 6-phosphate + D-Glyceraldehyde 3-phosphate. Reaction R01067 (WPG_0251, WPG_0253), as in step 1 of reaction sequence 15.
9) D-Fructose 6-phosphate <=> alpha-D-Glucose 6-phosphate. alpha-D-Glucose 6-phosphate <=> D-Fructose 6-phosphate (R13199, EC 5.3.1.9). Catalysed by glucose-6-phosphate isomerase: WPG_1602.
10) alpha-D-Glucose 6-phosphate <=> beta-D-Glucose 6-phosphate (R02739, EC 5.3.1.9). Catalysed by glucose-6-phosphate isomerase: WPG_1602.

## Reaction sequence 43 (genes listed for only part of it)
1) alpha-D-Glucose <=> alpha-D-Glucose 6-phosphate. Reaction R01786 or R02189 or R09085. No gene is listed for this step.
2) alpha-D-Glucose 6-phosphate <=> D-Fructose 6-phosphate. Reaction R13199 (WPG_1602), as in step 9 of reaction sequence 42.
3) D-Fructose 6-phosphate <=> D-Fructose 1,6-bisphosphate. ATP + D-Fructose 6-phosphate <=> ADP + D-Fructose 1,6-bisphosphate (R00756, EC 2.7.1.11). Catalysed by 6-phosphofructokinase 1: WPG_3305.
4) D-Fructose 1,6-bisphosphate <=> Glycerone phosphate + D-Glyceraldehyde 3-phosphate. Reaction R01068 (WPG_1990), as in step 7 of reaction sequence 9.
5) Glycerone phosphate <=> D-Glyceraldehyde 3-phosphate. Reaction R01015 (WPG_0417), as in step 6 of reaction sequence 9.
6) D-Glyceraldehyde 3-phosphate <=> 3-Phospho-D-glyceroyl phosphate. Reaction R01061 (WPG_0011, WPG_2061, WPG_3304), as in step 5 of reaction sequence 9.
7) 3-Phospho-D-glyceroyl phosphate <=> 3-Phospho-D-glycerate. Reaction R01512 (WPG_1333), as in step 4 of reaction sequence 9.
8) 3-Phospho-D-glycerate <=> 2-Phospho-D-glycerate. Reaction R01518 (WPG_2028), as in step 3 of reaction sequence 9.
9) 2-Phospho-D-glycerate <=> Phosphoenolpyruvate. Reaction R00658 (WPG_0510), as in step 2 of reaction sequence 9.
10) Phosphoenolpyruvate <=> Pyruvate. ATP + Pyruvate <=> ADP + Phosphoenolpyruvate (R00200, EC 2.7.1.40). Catalysed by pyruvate kinase: WPG_1207.

## Reaction sequence 44 (genes listed for only part of it)
1) L-Aspartate <=> 4-Phospho-L-aspartate. Reaction R00480 (WPG_1099, WPG_3325), as in step 1 of reaction sequence 7.
2) 4-Phospho-L-aspartate <=> L-Aspartate 4-semialdehyde. Reaction R02291 (WPG_1242), as in step 2 of reaction sequence 7.
3) L-Aspartate 4-semialdehyde <=> (2S,4S)-4-Hydroxy-2,3,4,5-tetrahydrodipicolinate. Reaction R10147 (WPG_3511), as in step 3 of reaction sequence 7.
4) (2S,4S)-4-Hydroxy-2,3,4,5-tetrahydrodipicolinate <=> 2,3,4,5-Tetrahydrodipicolinate. Reaction R04198 (WPG_0126), as in step 4 of reaction sequence 7. Alternatively: Reaction R04199 (WPG_0126), as in step 4 of reaction sequence 7.
5) 2,3,4,5-Tetrahydrodipicolinate <=> N-Succinyl-2-L-amino-6-oxoheptanedioate. Succinyl-CoA + 2,3,4,5-Tetrahydrodipicolinate + H2O <=> CoA + N-Succinyl-2-L-amino-6-oxoheptanedioate (R04365, EC 2.3.1.117). Catalysed by 2,3,4,5-tetrahydropyridine-2,6-dicarboxylate N-succinyltransferase: WPG_0282.
6) N-Succinyl-2-L-amino-6-oxoheptanedioate <=> N-Succinyl-LL-2,6-diaminoheptanedioate. N-Succinyl-LL-2,6-diaminoheptanedioate + 2-Oxoglutarate <=> N-Succinyl-2-L-amino-6-oxoheptanedioate + L-Glutamate (R04475, EC 2.6.1.17). Catalysed by acetylornithine/N-succinyldiaminopimelate aminotransferase: WPG_0271, WPG_1865.
7) N-Succinyl-LL-2,6-diaminoheptanedioate <=> LL-2,6-Diaminoheptanedioate. Reaction R02734. No gene is listed for this step.
8) LL-2,6-Diaminoheptanedioate <=> meso-2,6-Diaminoheptanedioate. Reaction R02735 (WPG_0009), as in step 6 of reaction sequence 7.
9) meso-2,6-Diaminoheptanedioate <=> L-Lysine. Reaction R00451 (WPG_0313), as in step 7 of reaction sequence 7.

## Reaction sequence 45 (genes listed for only part of it)
1) GTP <=> 2,5-Diamino-6-(5-phospho-D-ribosylamino)pyrimidin-4(3H)-one. GTP + 4 H2O <=> Formate + 2,5-Diamino-6-(5-phospho-D-ribosylamino)pyrimidin-4(3H)-one + 2 Orthophosphate (R00425, EC 3.5.4.25). Catalysed by 3,4-dihydroxy 2-butanone 4-phosphate synthase / GTP cyclohydrolase II: WPG_2738.
2) 2,5-Diamino-6-(5-phospho-D-ribosylamino)pyrimidin-4(3H)-one <=> 5-Amino-6-(5'-phosphoribosylamino)uracil. 2,5-Diamino-6-(5-phospho-D-ribosylamino)pyrimidin-4(3H)-one + H2O <=> 5-Amino-6-(5'-phosphoribosylamino)uracil + Ammonia (R03459, EC 3.5.4.26). Catalysed by diaminohydroxyphosphoribosylaminopyrimidine deaminase / 5-amino-6-(5-phosphoribosylamino)uracil reductase: WPG_3522.
3) 5-Amino-6-(5'-phosphoribosylamino)uracil <=> 5-Amino-6-(5'-phospho-D-ribitylamino)uracil. 5-Amino-6-(5'-phospho-D-ribitylamino)uracil + NADP+ <=> 5-Amino-6-(5'-phosphoribosylamino)uracil + NADPH + H+ (R03458, EC 1.1.1.193). Catalysed by diaminohydroxyphosphoribosylaminopyrimidine deaminase / 5-amino-6-(5-phosphoribosylamino)uracil reductase: WPG_3522.
4) 5-Amino-6-(5'-phospho-D-ribitylamino)uracil <=> 5-Amino-6-(1-D-ribitylamino)uracil. Reaction R07280. No gene is listed for this step.
5) New starting compound: D-Ribulose 5-phosphate <=> L-3,4-Dihydroxybutan-2-one 4-phosphate. D-Ribulose 5-phosphate <=> L-3,4-Dihydroxybutan-2-one 4-phosphate + Formate (R07281, EC 4.1.99.12). Catalysed by 3,4-dihydroxy 2-butanone 4-phosphate synthase / GTP cyclohydrolase II: WPG_2738.
6) 5-Amino-6-(1-D-ribitylamino)uracil + L-3,4-Dihydroxybutan-2-one 4-phosphate <=> 6,7-Dimethyl-8-(D-ribityl)lumazine. 5-Amino-6-(1-D-ribitylamino)uracil + L-3,4-Dihydroxybutan-2-one 4-phosphate <=> 6,7-Dimethyl-8-(D-ribityl)lumazine + 2 H2O + Orthophosphate (R04457, EC 2.5.1.78). Catalysed by 6,7-dimethyl-8-ribityllumazine synthase: WPG_0135.
7) 6,7-Dimethyl-8-(D-ribityl)lumazine <=> Riboflavin. 2 6,7-Dimethyl-8-(D-ribityl)lumazine <=> Riboflavin + 5-Amino-6-(1-D-ribitylamino)uracil (R00066, EC 2.5.1.9). Catalysed by riboflavin synthase: WPG_1259.
8) Riboflavin <=> FMN. ATP + Riboflavin <=> ADP + FMN (R00549, EC 2.7.1.26). Catalysed by riboflavin kinase / FMN adenylyltransferase: WPG_1077.
9) FMN <=> FAD. ATP + FMN <=> Diphosphate + FAD (R00161, EC 2.7.7.2). Catalysed by riboflavin kinase / FMN adenylyltransferase: WPG_1077.

## Reaction sequence 46 (genes listed for only part of it)
1) Chorismate <=> Isochorismate (R01717, EC 5.4.4.2). Catalysed by isochorismate synthase: WPG_3377.
2) Isochorismate <=> 2-Succinyl-5-enolpyruvyl-6-hydroxy-3-cyclohexene-1-carboxylate. Isochorismate + 2-Oxoglutarate <=> 2-Succinyl-5-enolpyruvyl-6-hydroxy-3-cyclohexene-1-carboxylate + CO2 (R08165, EC 2.2.1.9). Catalysed by 2-succinyl-5-enolpyruvyl-6-hydroxy-3-cyclohexene-1-carboxylate synthase: WPG_3376.
3) 2-Succinyl-5-enolpyruvyl-6-hydroxy-3-cyclohexene-1-carboxylate <=> (1R,6R)-6-Hydroxy-2-succinylcyclohexa-2,4-diene-1-carboxylate. Reaction R08166. No gene is listed for this step.
4) (1R,6R)-6-Hydroxy-2-succinylcyclohexa-2,4-diene-1-carboxylate <=> 2-Succinylbenzoate. 2-Succinylbenzoate + H2O <=> (1R,6R)-6-Hydroxy-2-succinylcyclohexa-2,4-diene-1-carboxylate (R04031, EC 4.2.1.113). Catalysed by o-succinylbenzoate synthase: WPG_3338.
5) 2-Succinylbenzoate <=> 2-Succinylbenzoyl-CoA. ATP + 2-Succinylbenzoate + CoA <=> AMP + Diphosphate + 2-Succinylbenzoyl-CoA (R04030, EC 6.2.1.26). Catalysed by o-succinylbenzoate---CoA ligase: WPG_3336.
6) 2-Succinylbenzoyl-CoA <=> 1,4-Dihydroxy-2-naphthoyl-CoA. 2-Succinylbenzoyl-CoA <=> 1,4-Dihydroxy-2-naphthoyl-CoA + H2O (R07263, EC 4.1.3.36). Catalysed by naphthoate synthase: WPG_3372.
7) 1,4-Dihydroxy-2-naphthoyl-CoA <=> 1,4-Dihydroxy-2-naphthoate. 1,4-Dihydroxy-2-naphthoyl-CoA + H2O <=> 1,4-Dihydroxy-2-naphthoate + CoA (R07262, EC 3.1.2.28). Catalysed by 1,4-dihydroxy-2-naphthoyl-CoA hydrolase: WPG_3378.
8) 1,4-Dihydroxy-2-naphthoate + all-trans-Polyprenyl diphosphate <=> Demethylmenaquinol. all-trans-Polyprenyl diphosphate + 1,4-Dihydroxy-2-naphthoate <=> Demethylmenaquinol + Diphosphate + CO2 (R10757, EC 2.5.1.74). Catalysed by 1,4-dihydroxy-2-naphthoate polyprenyltransferase: WPG_3371.
9) Demethylmenaquinol <=> Menaquinol. Demethylmenaquinol + S-Adenosyl-L-methionine <=> Menaquinol + S-Adenosyl-L-homocysteine (R09736, EC 2.1.1.163). Catalysed by demethylmenaquinone methyltransferase / 2-methoxy-6-polyprenyl-1,4-benzoquinol methylase: WPG_1994.

## Reaction sequence 47 (genes listed for only part of it)
1) L-Aspartate <=> 4-Phospho-L-aspartate. Reaction R00480 (WPG_1099, WPG_3325), as in step 1 of reaction sequence 7.
2) 4-Phospho-L-aspartate <=> L-Aspartate 4-semialdehyde. Reaction R02291 (WPG_1242), as in step 2 of reaction sequence 7.
3) L-Aspartate 4-semialdehyde <=> L-Homoserine. Reaction R01773 (WPG_3325), as in step 3 of reaction sequence 11. Alternatively: Reaction R01775 (WPG_3325), as in step 3 of reaction sequence 11.
4) L-Homoserine <=> O-Succinyl-L-homoserine. Reaction R01777. No gene is listed for this step.
5) O-Succinyl-L-homoserine <=> L-Cystathionine. Reaction R03260. No gene is listed for this step.
6) From the product of step 3: L-Homoserine <=> O-Phospho-L-homoserine. Reaction R01771 (WPG_3326), as in step 4 of reaction sequence 11.
7) O-Phospho-L-homoserine <=> L-Cystathionine. Reaction R13363. No gene is listed for this step.
8) L-Cystathionine <=> L-Homocysteine. L-Cystathionine + H2O <=> L-Homocysteine + Ammonia + Pyruvate (R01286, EC 4.4.1.13). Catalysed by cysteine-S-conjugate beta-lyase: WPG_2725.
9) L-Homocysteine <=> L-Methionine. 5-Methyltetrahydrofolate + L-Homocysteine <=> Tetrahydrofolate + L-Methionine (R00946, EC 2.1.1.13). Catalysed by 5-methyltetrahydrofolate--homocysteine methyltransferase: WPG_1039, WPG_1041.

## Reaction sequence 48 (genes listed for only part of it)
1) L-Glutamyl-tRNA(Glu) <=> (S)-4-Amino-5-oxopentanoate. Reaction R04109 (WPG_1439), as in step 2 of reaction sequence 6.
2) (S)-4-Amino-5-oxopentanoate <=> 5-Aminolevulinate. Reaction R02272 (WPG_0663, WPG_0827), as in step 3 of reaction sequence 6.
3) 5-Aminolevulinate <=> Porphobilinogen. Reaction R00036 (WPG_1426), as in step 4 of reaction sequence 6.
4) Porphobilinogen <=> Hydroxymethylbilane. Reaction R00084 (WPG_1438), as in step 5 of reaction sequence 6.
5) Hydroxymethylbilane <=> Uroporphyrinogen III. Reaction R03165 (WPG_1671), as in step 6 of reaction sequence 6.
6) Uroporphyrinogen III <=> Precorrin 2. 2 S-Adenosyl-L-methionine + Uroporphyrinogen III <=> 2 S-Adenosyl-L-homocysteine + Precorrin 2 (R03194, EC 2.1.1.107). Catalysed by uroporphyrin-III C-methyltransferase: WPG_0732.
7) Precorrin 2 <=> Sirohydrochlorin. Precorrin 2 + NAD+ <=> Sirohydrochlorin + NADH + H+ (R03947, EC 1.3.1.76). Catalysed by precorrin-2 dehydrogenase: WPG_0731.
8) Sirohydrochlorin <=> Siroheme. Reaction R02864. No gene is listed for this step.

## Reaction sequence 49 (genes listed for only part of it)
1) Phenylacetic acid <=> Phenylacetyl-CoA. Reaction R02539. No gene is listed for this step.
2) Phenylacetyl-CoA <=> 2-(1,2-Epoxy-1,2-dihydrophenyl)acetyl-CoA. Phenylacetyl-CoA + Oxygen + NADPH + H+ <=> 2-(1,2-Epoxy-1,2-dihydrophenyl)acetyl-CoA + H2O + NADP+ (R09838, EC 1.14.13.149). Catalysed by ring-1,2-phenylacetyl-CoA epoxidase subunit PaaA: WPG_0688; ring-1,2-phenylacetyl-CoA epoxidase subunit PaaB: WPG_0687; ring-1,2-phenylacetyl-CoA epoxidase subunit PaaC: WPG_0686; ring-1,2-phenylacetyl-CoA epoxidase subunit PaaD: WPG_0685; ring-1,2-phenylacetyl-CoA epoxidase subunit PaaE: WPG_0689, WPG_1365.
3) 2-(1,2-Epoxy-1,2-dihydrophenyl)acetyl-CoA <=> 2-Oxepin-2(3H)-ylideneacetyl-CoA (R09837, EC 5.3.3.18). Catalysed by 2-(1,2-epoxy-1,2-dihydrophenyl)acetyl-CoA isomerase: WPG_0684.
4) 2-Oxepin-2(3H)-ylideneacetyl-CoA <=> 3-Oxo-5,6-dehydrosuberyl-CoA semialdehyde. 2-Oxepin-2(3H)-ylideneacetyl-CoA + H2O <=> 3-Oxo-5,6-dehydrosuberyl-CoA semialdehyde (R09836, EC 3.3.2.12). Catalysed by oxepin-CoA hydrolase / 3-oxo-5,6-dehydrosuberyl-CoA semialdehyde dehydrogenase: WPG_0679.
5) 3-Oxo-5,6-dehydrosuberyl-CoA semialdehyde <=> 3-Oxo-5,6-dehydrosuberyl-CoA. 3-Oxo-5,6-dehydrosuberyl-CoA semialdehyde + NADP+ + H2O <=> 3-Oxo-5,6-dehydrosuberyl-CoA + NADPH + H+ (R09820, EC 1.2.1.91). Catalysed by oxepin-CoA hydrolase / 3-oxo-5,6-dehydrosuberyl-CoA semialdehyde dehydrogenase: WPG_0679.
6) 3-Oxo-5,6-dehydrosuberyl-CoA <=> 5-Carboxy-2-pentenoyl-CoA. 3-Oxo-5,6-dehydrosuberyl-CoA + CoA <=> 5-Carboxy-2-pentenoyl-CoA + Acetyl-CoA (R09839, EC 2.3.1.223). Catalysed by 2-(1,2-epoxy-1,2-dihydrophenyl)acetyl-CoA isomerase: WPG_0684.
7) 5-Carboxy-2-pentenoyl-CoA <=> (3S)-3-Hydroxyadipyl-CoA. Reaction R06942. No gene is listed for this step.
8) (3S)-3-Hydroxyadipyl-CoA <=> 3-Oxoadipyl-CoA. (3S)-3-Hydroxyadipyl-CoA + NAD+ <=> 3-Oxoadipyl-CoA + NADH + H+ (R06941, EC 1.1.1.157). Catalysed by 3-hydroxybutyryl-CoA dehydrogenase: WPG_0682, WPG_3489.
9) 3-Oxoadipyl-CoA <=> Succinyl-CoA. Succinyl-CoA + Acetyl-CoA <=> CoA + 3-Oxoadipyl-CoA (R00829, EC 2.3.1.16). Catalysed by acetyl-CoA acyltransferase: WPG_2558.

## Reaction sequence 50 (genes listed for only part of it)
1) L-Tryptophan <=> L-Formylkynurenine. L-Tryptophan + Oxygen <=> L-Formylkynurenine (R00678, EC 1.13.11.11). Catalysed by tryptophan 2,3-dioxygenase: WPG_1600.
2) L-Formylkynurenine <=> L-Kynurenine. Reaction R01959. No gene is listed for this step.
3) L-Kynurenine <=> 3-Hydroxy-L-kynurenine. L-Kynurenine + Oxygen + NADPH + H+ <=> 3-Hydroxy-L-kynurenine + NADP+ + H2O (R01960, EC 1.14.13.9). Catalysed by kynurenine 3-monooxygenase: WPG_2050.
4) 3-Hydroxy-L-kynurenine <=> 3-Hydroxyanthranilate. 3-Hydroxy-L-kynurenine + H2O <=> 3-Hydroxyanthranilate + L-Alanine (R02668, EC 3.7.1.3). Catalysed by kynureninase: WPG_2051.
5) 3-Hydroxyanthranilate <=> 2-Amino-3-carboxymuconate semialdehyde. 3-Hydroxyanthranilate + Oxygen <=> 2-Amino-3-carboxymuconate semialdehyde (R02665, EC 1.13.11.6). Catalysed by 3-hydroxyanthranilate 3,4-dioxygenase: WPG_2041.
6) 2-Amino-3-carboxymuconate semialdehyde <=> Quinolinate. Quinolinate + H2O <=> 2-Amino-3-carboxymuconate semialdehyde (R04293). Non-enzymatic.
7) Quinolinate <=> Nicotinate D-ribonucleotide. Nicotinate D-ribonucleotide + Diphosphate + CO2 <=> Quinolinate + 5-Phospho-alpha-D-ribose 1-diphosphate (R03348, EC 2.4.2.19). Catalysed by nicotinate-nucleotide pyrophosphorylase (carboxylating): WPG_2638.
8) Nicotinate D-ribonucleotide <=> Deamino-NAD+. ATP + Nicotinate D-ribonucleotide <=> Diphosphate + Deamino-NAD+ (R03005, EC 2.7.7.18). Catalysed by nicotinate-nucleotide adenylyltransferase: WPG_1528.
9) Deamino-NAD+ <=> NAD+. ATP + Deamino-NAD+ + Ammonia <=> AMP + Diphosphate + NAD+ (R00189, EC 6.3.1.5). Catalysed by NAD+ synthase: WPG_0698.

## Reaction sequence 51
1) L-Glutamine <=> Carbamoyl phosphate. 2 ATP + L-Glutamine + HCO3- + H2O <=> 2 ADP + Orthophosphate + L-Glutamate + Carbamoyl phosphate (R00575, EC 6.3.5.5). Catalysed by carbamoyl-phosphate synthase large subunit: WPG_0823, WPG_2596, WPG_3229; carbamoyl-phosphate synthase small subunit: WPG_0511.
2) Carbamoyl phosphate <=> N-Carbamoyl-L-aspartate. Carbamoyl phosphate + L-Aspartate <=> Orthophosphate + N-Carbamoyl-L-aspartate (R01397, EC 2.1.3.2). Catalysed by aspartate carbamoyltransferase catalytic subunit: WPG_2913.
3) N-Carbamoyl-L-aspartate <=> (S)-Dihydroorotate. (S)-Dihydroorotate + H2O <=> N-Carbamoyl-L-aspartate (R01993, EC 3.5.2.3). Catalysed by dihydroorotase: WPG_1674, WPG_2997.
4) (S)-Dihydroorotate <=> Orotate. (S)-Dihydroorotate + Quinone <=> Orotate + Hydroquinone (R01868, EC 1.3.5.2). Catalysed by dihydroorotate dehydrogenase: WPG_0065.
5) Orotate + 5-Phospho-alpha-D-ribose 1-diphosphate <=> Orotidine 5'-phosphate. Orotidine 5'-phosphate + Diphosphate <=> Orotate + 5-Phospho-alpha-D-ribose 1-diphosphate (R01870, EC 2.4.2.10). Catalysed by orotate phosphoribosyltransferase: WPG_0499.
6) Orotidine 5'-phosphate <=> UMP. Orotidine 5'-phosphate <=> UMP + CO2 (R00965, EC 4.1.1.23). Catalysed by orotidine-5'-phosphate decarboxylase: WPG_0362.

## Reaction sequence 52 (genes listed for only part of it)
1) L-Tryptophan <=> L-Formylkynurenine. Reaction R00678 (WPG_1600), as in step 1 of reaction sequence 50.
2) L-Formylkynurenine <=> L-Kynurenine. Reaction R01959. No gene is listed for this step.
3) L-Kynurenine <=> 3-Hydroxy-L-kynurenine. Reaction R01960 (WPG_2050), as in step 3 of reaction sequence 50.
4) 3-Hydroxy-L-kynurenine <=> 3-Hydroxyanthranilate. Reaction R02668 (WPG_2051), as in step 4 of reaction sequence 50.
5) 3-Hydroxyanthranilate <=> 2-Amino-3-carboxymuconate semialdehyde. Reaction R02665 (WPG_2041), as in step 5 of reaction sequence 50.
6) 2-Amino-3-carboxymuconate semialdehyde <=> 2-Aminomuconate semialdehyde. 2-Amino-3-carboxymuconate semialdehyde <=> 2-Aminomuconate semialdehyde + CO2 (R04323, EC 4.1.1.45). Catalysed by aminocarboxymuconate-semialdehyde decarboxylase: WPG_2040.
7) 2-Aminomuconate semialdehyde <=> 2-Aminomuconate. 2-Aminomuconate semialdehyde + NAD+ + H2O <=> 2-Aminomuconate + H+ + NADH (R03889, EC 1.2.1.32). Catalysed by aminomuconate-semialdehyde/2-hydroxymuconate-6-semialdehyde dehydrogenase: WPG_2044.

## Reaction sequence 53 (genes listed for only part of it)
1) Malonyl-[acyl-carrier protein] <=> Malonyl-[acp] methyl ester. Reaction R09543. No gene is listed for this step.
2) Malonyl-[acp] methyl ester <=> 3-Ketoglutaryl-[acp] methyl ester. Malonyl-[acp] methyl ester + Malonyl-[acyl-carrier protein] <=> 3-Ketoglutaryl-[acp] methyl ester + CO2 + Acyl-carrier protein (R10115, EC 2.3.1.179). Catalysed by 3-oxoacyl-[acyl-carrier-protein] synthase II: WPG_1210.
3) 3-Ketoglutaryl-[acp] methyl ester <=> 3-Hydroxyglutaryl-[acp] methyl ester. 3-Ketoglutaryl-[acp] methyl ester + NADPH + H+ <=> 3-Hydroxyglutaryl-[acp] methyl ester + NADP+ (R10116, EC 1.1.1.100). Catalysed by 3-oxoacyl-[acyl-carrier protein] reductase: WPG_0611, WPG_2042, WPG_3018, WPG_3199.
4) 3-Hydroxyglutaryl-[acp] methyl ester <=> Enoylglutaryl-[acp] methyl ester. Reaction R10117. No gene is listed for this step.
5) Enoylglutaryl-[acp] methyl ester <=> Glutaryl-[acp] methyl ester. Enoylglutaryl-[acp] methyl ester + NADPH + H+ <=> Glutaryl-[acp] methyl ester + NADP+ (R10118, EC 1.3.1.10). Catalysed by enoyl-[acyl-carrier protein] reductase I: WPG_3504.
6) Glutaryl-[acp] methyl ester <=> 3-Ketopimeloyl-[acp] methyl ester. Glutaryl-[acp] methyl ester + Malonyl-[acyl-carrier protein] <=> 3-Ketopimeloyl-[acp] methyl ester + CO2 + Acyl-carrier protein (R10119, EC 2.3.1.179). Catalysed by 3-oxoacyl-[acyl-carrier-protein] synthase II: WPG_1210.
7) 3-Ketopimeloyl-[acp] methyl ester <=> 3-Hydroxypimeloyl-[acp] methyl ester. 3-Ketopimeloyl-[acp] methyl ester + NADPH + H+ <=> 3-Hydroxypimeloyl-[acp] methyl ester + NADP+ (R10120, EC 1.1.1.100). Catalysed by 3-oxoacyl-[acyl-carrier protein] reductase: WPG_0611, WPG_2042, WPG_3018, WPG_3199.
8) 3-Hydroxypimeloyl-[acp] methyl ester <=> Enoylpimeloyl-[acp] methyl ester. Reaction R10121. No gene is listed for this step.
9) Enoylpimeloyl-[acp] methyl ester <=> Pimeloyl-[acyl-carrier protein] methyl ester. Enoylpimeloyl-[acp] methyl ester + NADPH + H+ <=> Pimeloyl-[acyl-carrier protein] methyl ester + NADP+ (R10122, EC 1.3.1.10). Catalysed by enoyl-[acyl-carrier protein] reductase I: WPG_3504.
10) Pimeloyl-[acyl-carrier protein] methyl ester <=> Pimeloyl-[acyl-carrier protein]. Reaction R09725. No gene is listed for this step.

## Reaction sequence 54 (genes listed for only part of it)
1) L-Glutamate <=> N-Acetyl-L-glutamate. Reaction R00259. No gene is listed for this step.
2) N-Acetyl-L-glutamate <=> N-Acetyl-L-glutamate 5-phosphate. ATP + N-Acetyl-L-glutamate <=> ADP + N-Acetyl-L-glutamate 5-phosphate (R02649, EC 2.7.2.8). Catalysed by acetylglutamate kinase: WPG_1863.
3) N-Acetyl-L-glutamate 5-phosphate <=> N-Acetyl-L-glutamate 5-semialdehyde. N-Acetyl-L-glutamate 5-semialdehyde + Orthophosphate + NADP+ <=> N-Acetyl-L-glutamate 5-phosphate + NADPH + H+ (R03443, EC 1.2.1.38). Catalysed by N-acetyl-gamma-glutamyl-phosphate reductase: WPG_1867.
4) N-Acetyl-L-glutamate 5-semialdehyde <=> N-Acetylornithine. N-Acetylornithine + 2-Oxoglutarate <=> N-Acetyl-L-glutamate 5-semialdehyde + L-Glutamate (R02283, EC 2.6.1.11). Catalysed by acetylornithine/N-succinyldiaminopimelate aminotransferase: WPG_0271, WPG_1865.
5) N-Acetylornithine + Carbamoyl phosphate <=> N-Acetyl-L-citrulline. Reaction R07245. No gene is listed for this step.
6) N-Acetyl-L-citrulline <=> L-Citrulline. N-Acetyl-L-citrulline + H2O <=> Acetate + L-Citrulline (R09107, EC 3.5.1.16). Catalysed by acetylornithine deacetylase: WPG_1862.
7) L-Citrulline + L-Aspartate <=> N-(L-Arginino)succinate. ATP + L-Citrulline + L-Aspartate <=> AMP + Diphosphate + N-(L-Arginino)succinate (R01954, EC 6.3.4.5). Catalysed by argininosuccinate synthase: WPG_1868.
8) N-(L-Arginino)succinate <=> L-Arginine + Fumarate. N-(L-Arginino)succinate <=> Fumarate + L-Arginine (R01086, EC 4.3.2.1). Catalysed by argininosuccinate lyase: WPG_1861.

## Reaction sequence 55 (genes listed for only part of it)
1) GTP <=> Formamidopyrimidine nucleoside triphosphate. Reaction R00428 (WPG_0437, WPG_2690), as in step 1 of reaction sequence 40.
2) Formamidopyrimidine nucleoside triphosphate <=> 2,5-Diaminopyrimidine nucleoside triphosphate. Reaction R05046 (WPG_0437, WPG_2690), as in step 2 of reaction sequence 40.
3) 2,5-Diaminopyrimidine nucleoside triphosphate <=> 2,5-Diamino-6-(5'-triphosphoryl-3',4'-trihydroxy-2'-oxopentyl)-amino-4-oxopyrimidine. Reaction R05048 (WPG_0437, WPG_2690), as in step 3 of reaction sequence 40.
4) 2,5-Diamino-6-(5'-triphosphoryl-3',4'-trihydroxy-2'-oxopentyl)-amino-4-oxopyrimidine <=> 7,8-Dihydroneopterin 3'-triphosphate. Reaction R04639 (WPG_0437, WPG_2690), as in step 4 of reaction sequence 40.
5) 7,8-Dihydroneopterin 3'-triphosphate <=> 6-Carboxy-5,6,7,8-tetrahydropterin. 7,8-Dihydroneopterin 3'-triphosphate + H2O <=> 6-Carboxy-5,6,7,8-tetrahydropterin + Acetaldehyde + Triphosphate (R09959, EC 4.1.2.50). Catalysed by 6-pyruvoyltetrahydropterin/6-carboxytetrahydropterin synthase: WPG_1225, WPG_2456.
6) 6-Carboxy-5,6,7,8-tetrahydropterin <=> 7-Carboxy-7-carbaguanine. 6-Carboxy-5,6,7,8-tetrahydropterin <=> 7-Carboxy-7-carbaguanine + Ammonia (R10002, EC 4.3.99.3). Catalysed by 7-carboxy-7-deazaguanine synthase: WPG_0468.
7) 7-Carboxy-7-carbaguanine <=> 7-Cyano-7-carbaguanine. Reaction R09978. No gene is listed for this step.
8) 7-Cyano-7-carbaguanine <=> 7-Aminomethyl-7-carbaguanine. Reaction R07605. No gene is listed for this step.

## Reaction sequence 56 (genes listed for only part of it)
1) Phosphoenolpyruvate + D-Erythrose 4-phosphate <=> 2-Dehydro-3-deoxy-D-arabino-heptonate 7-phosphate. Reaction R01826. No gene is listed for this step.
2) 2-Dehydro-3-deoxy-D-arabino-heptonate 7-phosphate <=> 3-Dehydroquinate. 2-Dehydro-3-deoxy-D-arabino-heptonate 7-phosphate <=> 3-Dehydroquinate + Orthophosphate (R03083, EC 4.2.3.4). Catalysed by 3-dehydroquinate synthase: WPG_1047, WPG_3235.
3) 3-Dehydroquinate <=> 3-Dehydroshikimate. 3-Dehydroquinate <=> 3-Dehydroshikimate + H2O (R03084, EC 4.2.1.10). Catalysed by 3-dehydroquinate dehydratase II: WPG_2885.
4) 3-Dehydroshikimate <=> Shikimate. Reaction R02413. No gene is listed for this step.
5) Shikimate <=> Shikimate 3-phosphate. ATP + Shikimate <=> ADP + Shikimate 3-phosphate (R02412, EC 2.7.1.71). Catalysed by shikimate kinase: WPG_0035.
6) Shikimate 3-phosphate <=> 5-O-(1-Carboxyvinyl)-3-phosphoshikimate. Phosphoenolpyruvate + Shikimate 3-phosphate <=> Orthophosphate + 5-O-(1-Carboxyvinyl)-3-phosphoshikimate (R03460, EC 2.5.1.19). Catalysed by 3-phosphoshikimate 1-carboxyvinyltransferase: WPG_0708.
7) 5-O-(1-Carboxyvinyl)-3-phosphoshikimate <=> Chorismate. 5-O-(1-Carboxyvinyl)-3-phosphoshikimate <=> Chorismate + Orthophosphate (R01714, EC 4.2.3.5). Catalysed by chorismate synthase: WPG_3048.

## Reaction sequence 57 (genes listed for only part of it)
1) UDP <=> dUDP. Reaction R02018 (WPG_1023, WPG_1024), as in step 7 of reaction sequence 8.
2) dUDP <=> dUTP. Reaction R02331 (WPG_0027), as in step 8 of reaction sequence 8.
3) dUTP <=> dUMP. dUTP + H2O <=> dUMP + Diphosphate (R02100, EC 3.6.1.23). Catalysed by dUTP diphosphatase: WPG_1385.
4) dUMP <=> dTMP. dUMP + 5,10-Methylenetetrahydrofolate <=> Dihydrofolate + dTMP (R02101, EC 2.1.1.45). Catalysed by thymidylate synthase: WPG_0770.
5) dTMP <=> dTDP. Reaction R02094. No gene is listed for this step.
6) dTDP <=> dTTP. ATP + dTDP <=> ADP + dTTP (R02093, EC 2.7.4.6). Catalysed by nucleoside-diphosphate kinase: WPG_0027.

## Reaction sequence 58 (genes listed for only part of it)
1) AMP <=> IMP. Reaction R00181. No gene is listed for this step.
2) IMP <=> Inosine. IMP + H2O <=> Inosine + Orthophosphate (R01126, EC 3.1.3.5). Catalysed by 5'-nucleotidase: WPG_3514; 5'/3'-nucleotidase: WPG_1923.
3) From the substrate of step 1: AMP <=> Adenosine. AMP + H2O <=> Adenosine + Orthophosphate (R00183, EC 3.1.3.5). Catalysed by 5'-nucleotidase: WPG_3514; 5'/3'-nucleotidase: WPG_1923.
4) Adenosine <=> Inosine. Reaction R01560. No gene is listed for this step.
5) Inosine <=> Hypoxanthine. Inosine + Orthophosphate <=> Hypoxanthine + alpha-D-Ribose 1-phosphate (R01863, EC 2.4.2.1). Catalysed by purine-nucleoside phosphorylase: WPG_1829.
6) Hypoxanthine <=> Xanthine. Hypoxanthine + NAD+ + H2O <=> Xanthine + NADH + H+ (R01768, EC 1.17.1.4). Catalysed by xanthine dehydrogenase small subunit: WPG_1840; xanthine dehydrogenase large subunit: WPG_1839.
7) Xanthine <=> Urate. Reaction R02103 (WPG_1840, WPG_1839), as in step 4 of reaction sequence 29.

## Reaction sequence 59 (genes listed for only part of it)
1) L-Tyrosine <=> 3-(4-Hydroxyphenyl)pyruvate. L-Tyrosine + 2-Oxoglutarate <=> 3-(4-Hydroxyphenyl)pyruvate + L-Glutamate (R00734, EC 2.6.1.1, 2.6.1.9). Catalysed by aspartate aminotransferase: WPG_2000, WPG_2072; histidinol-phosphate aminotransferase: WPG_3194.
2) 3-(4-Hydroxyphenyl)pyruvate <=> Homogentisate. 3-(4-Hydroxyphenyl)pyruvate + Oxygen <=> Homogentisate + CO2 (R02521, EC 1.13.11.27). Catalysed by 4-hydroxyphenylpyruvate dioxygenase: WPG_1598.
3) Homogentisate <=> 4-Maleylacetoacetate. Homogentisate + Oxygen <=> 4-Maleylacetoacetate (R02519, EC 1.13.11.5). Catalysed by homogentisate 1,2-dioxygenase: WPG_1596.
4) 4-Maleylacetoacetate <=> 4-Fumarylacetoacetate. Reaction R03181. No gene is listed for this step.
5) 4-Fumarylacetoacetate <=> Acetoacetate + Fumarate. Acetoacetate + Fumarate <=> 4-Fumarylacetoacetate + H2O (R01364, EC 3.7.1.2). Catalysed by fumarylacetoacetase: WPG_3465.

## Reaction sequence 60 (genes listed for only part of it)
1) L-Valine <=> 3-Methyl-2-oxobutanoic acid. Reaction R01214 (WPG_0338, WPG_0674, WPG_2670), as in step 5 of reaction sequence 3.
2) 3-Methyl-2-oxobutanoic acid <=> 2-Dehydropantoate. 5,10-Methylenetetrahydrofolate + 3-Methyl-2-oxobutanoic acid + H2O <=> Tetrahydrofolate + 2-Dehydropantoate (R01226, EC 2.1.2.11). Catalysed by 3-methyl-2-oxobutanoate hydroxymethyltransferase: WPG_3405.
3) 2-Dehydropantoate <=> (R)-Pantoate. Reaction R02472. No gene is listed for this step.
4) New starting compound: L-Aspartate <=> beta-Alanine. L-Aspartate <=> beta-Alanine + CO2 (R00489, EC 4.1.1.11). Catalysed by aspartate 1-decarboxylase: WPG_1580.
5) (R)-Pantoate + beta-Alanine <=> Pantothenate. ATP + (R)-Pantoate + beta-Alanine <=> AMP + Diphosphate + Pantothenate (R02473, EC 6.3.2.1). Catalysed by pantoate--beta-alanine ligase: WPG_1579.

## Reaction sequence 61 (genes listed for only part of it)
1) Acetyl-CoA <=> Acetoacetyl-CoA. 2 Acetyl-CoA <=> CoA + Acetoacetyl-CoA (R00238, EC 2.3.1.16, 2.3.1.9). Catalysed by acetyl-CoA C-acetyltransferase: WPG_3316; acetyl-CoA acyltransferase: WPG_2558.
2) Acetoacetyl-CoA + Acetyl-CoA <=> (S)-3-Hydroxy-3-methylglutaryl-CoA. Reaction R01978. No gene is listed for this step.
3) (S)-3-Hydroxy-3-methylglutaryl-CoA <=> (R)-Mevalonate. Reaction R02082. No gene is listed for this step.
4) (R)-Mevalonate <=> (R)-5-Phosphomevalonate. ATP + (R)-Mevalonate <=> ADP + (R)-5-Phosphomevalonate (R02245, EC 2.7.1.36). Catalysed by mevalonate kinase: WPG_1792.
5) (R)-5-Phosphomevalonate <=> (R)-5-Diphosphomevalonate. Reaction R03245. No gene is listed for this step.
6) (R)-5-Diphosphomevalonate <=> Isopentenyl diphosphate. ATP + (R)-5-Diphosphomevalonate <=> ADP + Orthophosphate + Isopentenyl diphosphate + CO2 (R01121, EC 4.1.1.33). Catalysed by diphosphomevalonate decarboxylase: WPG_1791.

Name of this pathway: Metabolic pathways - Winogradskyella sp. PG-2
KEGG pathway win01100
